Path2Models BMID000000140409: Dioxin degradation
Organism: Shewanella oneidensis (strain MR-1)
2 reactions and 3 genes.
The model assigns no subsystems; reactions are grouped by the KEGG pathway of their KEGG reaction, so a group may be only a fragment of its pathway. Arrows are two-way because the pipeline did not curate directions.

1. acetaldehyde:NAD+ oxidoreductase (CoA-acetylating) (MNXR353_i), EC 1.2.1.10
   H(+) + NADH(2-) + acetyl-CoA(4-) ⇌ CoA + acetaldehyde + NAD(+)  (intracellular)
   Genes: SO_2136 or MetaCyc_GK2N_7884_MONOMER or MetaCyc_GK2N_8779_MONOMER
   KEGG R00228

2. 4-Oxalocrotonate carboxy-lyase (MNXR59375_i), EC 4.1.1.77
   H(+) + (3E)-2-oxohex-3-enedioate ⇌ CO(2) + 2-Hydroxy-2,4-pentadienoate  (intracellular)
   KEGG R02602